Biosynthesis of unsaturated fatty acids in Prochlorococcus marinus (strain MIT 9313)
Subsystem of Path2Models BMID000000140492, a genome-scale metabolic model of Prochlorococcus marinus (strain MIT 9313). It holds 8 reactions and 7 genes.
The model assigns no subsystems; reactions are grouped by the KEGG pathway of their KEGG reaction, so a group may be only a fragment of its pathway. Arrows are two-way because the pipeline did not curate directions.

1. R07765 (MNXR1839_i), EC 1.3.1.93
   H(+) + NADH(2-) + (2E)-Octadecenoyl-[acp] <-> Octadecanoyl-[acyl-carrier protein] + NAD(+)  (intracellular)
   Genes: PMT1881
   KEGG R07765

2. Acyl-[acyl-carrier-protein],hydrogen-donor:oxygen oxidoreductase (MNXR59480_i), EC 1.14.19.2
   Oleoyl-[acyl-carrier protein] + 2 H2O + an oxidized electron acceptor <-> Octadecanoyl-[acyl-carrier protein] + AH2 + dioxygen  (intracellular)
   Genes: PMT2172 or PMT2174
   KEGG R03370

3. steroyl-CoA,hydrogen-donor:oxygen oxidoreductase (MNXR14994_i), EC 1.14.19.1
   2 H(+) + 2 ferrocytochrome b5 + stearoyl-CoA(4-) + dioxygen <-> 2 ferricytochrome b5 + 2 H2O + oleoyl-CoA(4-)  (intracellular)
   Genes: PMT2172 or PMT2174
   KEGG R02222

4. R07764 (MNXR148_i), EC 4.2.1.134
   H2O + (2E)-Octadecenoyl-[acp] <-> 3-Hydroxyoctadecanoyl-[acp]  (intracellular)
   Genes: PMT1411
   KEGG R07764

5. R07763 (MNXR192_i), EC 1.1.1.100
   H(+) + 3-Oxostearoyl-[acp] + NADPH <-> 3-Hydroxyoctadecanoyl-[acp] + NADP(+)  (intracellular)
   Genes: PMT1333
   KEGG R07763

6. R07759 (MNXR60504_i), EC 1.1.1.-, 1.1.1.211, 1.1.1.330
   H(+) + 3-oxooctadecanoyl-CoA(4-) + NADPH <-> 3-hydroxyoctadecanoyl-CoA(4-) + NADP(+)  (intracellular)
   Genes: PMT1333
   KEGG R07759

7. R07762 (MNXR36453_i), EC 2.3.1.179, 2.3.1.199, 2.3.1.41
   CO(2) + 3-Oxostearoyl-[acp] + holo-[acyl-carrier protein] <-> carboxyacetyl-[acyl-carrier protein] + palmitoyl-[acyl-carrier protein]  (intracellular)
   Genes: PMT1956
   KEGG R07762

8. Palmitoyl-CoA hydrolase (MNXR1988_i), EC 3.1.2.2, 3.1.2.22
   H2O + palmitoyl-CoA <-> H(+) + palmitate + CoA  (intracellular)
   Genes: PMT0215
   KEGG R01274